Bacterial chemotaxis - Methylomonas sp. EFPC1
KEGG pathway meep02030
Organism: Methylomonas sp. EFPC1 (Prokaryotes > Bacteria > other Gammaproteobacteria > Methylomonas)
Genes are placed on KEGG's reference pathway by orthology. The organism may not use every step.
Only part of this genome's gene assignments is listed here.
Class: Cellular Processes > Cell motility

[Interactions and regulation (reference wiring, genes placed by orthology)]
- Key: -> activation, -| inhibition, => induced expression, =| repressed expression, --- binding, -+- dissociation, ..> indirect effect, -/- lost interaction, ... state change.
- the complex of fliN + fliM + fliG ..> motD/motB

[Genes]
- fliG (JWZ98_07255): flagellar motor switch protein FliG [K02410]
- fliM (JWZ98_20420): flagellar motor switch protein FliM [K02416]
- fliN (JWZ98_20415): flagellar motor switch protein FliN [K02417]
- motD (JWZ98_20340): chemotaxis protein MotB [K02557]
- motB (JWZ98_20975): chemotaxis protein MotB [K02557]
- JWZ98_09115: methyl-accepting chemotaxis protein [K03406]
- JWZ98_14640: HAMP domain-containing protein [K03406]
